Cardiolipin Biosynthesis CL(16:0/18:0/18:0/16:1(9Z)) (SMP0068563, PW069576)

Organism: Mus musculus
Category: Metabolic

Summary:
Cardiolipin (CL) is an important component of the inner mitochondrial membrane where it constitutes about 20% of the total lipid composition. It is essential for the optimal function of numerous enzymes that are involved in mitochondrial energy metabolism (Wikipedia). Cardiolipin biosynthesis occurs mainly in the mitochondria, but there also exists an alternative synthesis route for CDP-diacylglycerol that takes place in the endoplasmic reticulum. This second route may supplement this pathway. All membrane-localized enzymes are coloured dark green in the image. First, dihydroxyacetone phosphate (or glycerone phosphate) from glycolysis is used by the cytosolic enzyme glycerol-3-phosphate dehydrogenase [NAD(+)] to synthesize sn-glycerol 3-phosphate. Second, the mitochondrial outer membrane enzyme glycerol-3-phosphate acyltransferase esterifies an acyl-group to the sn-1 position of sn-glycerol 3-phosphate to form 1-acyl-sn-glycerol 3-phosphate (lysophosphatidic acid or LPA). Third, the enzyme 1-acyl-sn-glycerol-3-phosphate acyltransferase converts LPA into phosphatidic acid (PA or 1,2-diacyl-sn-glycerol 3-phosphate) by esterifying an acyl-group to the sn-2 position of the glycerol backbone. PA is then transferred to the inner mitochondrial membrane to continue cardiolipin synthesis. Fourth, magnesium-dependent phosphatidate cytidylyltransferase catalyzes the conversion of PA into CDP-diacylglycerol. Fifth, CDP-diacylglycerol--glycerol-3-phosphate 3-phosphatidyltransferase synthesizes phosphatidylglycerophosphate (PGP). Sixth, phosphatidylglycerophosphatase and protein-tyrosine phosphatase dephosphorylates PGP to form phosphatidylglycerol (PG). Last, cardiolipin synthase catalyzes the synthesis of cardiolipin by transferring a phosphatidyl group from a second CDP-diacylglycerol to PG. It requires a divalent metal cation cofactor.

Steps:
1. NADH + Dihydroxyacetone phosphate + Hydrogen Ion => NAD + Glycerol 3-phosphate; catalyst: Glycerol-3-phosphate dehydrogenase [NAD(+)], cytoplasmic (Gpd1)
2. Palmityl-CoA + Glycerol 3-phosphate => Coenzyme A + LPA(16:0/0:0); catalyst: Glycerol-3-phosphate acyltransferase 1, mitochondrial (Gpam)
3. Stearoyl-CoA + LPA(16:0/0:0) => Coenzyme A + PA(16:0/18:0); catalyst: 1-acyl-sn-glycerol-3-phosphate acyltransferase epsilon (Agpat5)
4. Transport: PA(16:0/18:0) [Mitochondrial Outer Membrane] => PA(16:0/18:0) [Mitochondrial Inner Membrane]
5. Cytidine triphosphate + PA(16:0/18:0) => CDP-DG(16:0/18:0) + Pyrophosphate; catalyst: Phosphatidate cytidylyltransferase 2 (Cds2); EC 2.7.7.41
6. CDP-DG(16:0/18:0) + Glycerol 3-phosphate => Cytidine monophosphate + PGP(16:0/18:0); catalyst: CDP-diacylglycerol--glycerol-3-phosphate 3-phosphatidyltransferase, mitochondrial (Pgs1); EC 2.7.8.5
7. Water + PGP(16:0/18:0) => PG(16:0/18:0) + Phosphate; catalyst: Phosphatidylglycerophosphatase and protein-tyrosine phosphatase 1 (Ptpmt1)
8. PG(16:0/18:0) + CDP-DG(18:0/16:1(9Z)) => Cytidine monophosphate + CL(16:0/18:0/18:0/16:1(9Z)); catalyst: Cardiolipin synthase (CMP-forming) (Crls1)

Linked pathways:
Glycolysis via Dihydroxyacetone phosphate

Proteins:
Glycerol-3-phosphate acyltransferase 1, mitochondrial (Gpam, Q61586); Phosphatidylglycerophosphatase and protein-tyrosine phosphatase 1 (Ptpmt1, Q66GT5); CDP-diacylglycerol--glycerol-3-phosphate 3-phosphatidyltransferase, mitochondrial (Pgs1, Q8BHF7); Phosphatidate cytidylyltransferase 2 (Cds2, Q99L43); 1-acyl-sn-glycerol-3-phosphate acyltransferase epsilon (Agpat5, Q9D1E8); Cardiolipin synthase (CMP-forming) (Crls1, Q80ZM8); Glycerol-3-phosphate dehydrogenase [NAD(+)], cytoplasmic (Gpd1, P13707)

Metabolites:
CDP-DG(16:0/18:0); CDP-DG(18:0/16:1(9Z)); CL(16:0/18:0/18:0/16:1(9Z)); Coenzyme A; Cytidine monophosphate; Cytidine triphosphate; Dihydroxyacetone phosphate; Glycerol 3-phosphate; Hydrogen Ion; LPA(16:0/0:0); NAD; NADH; PA(16:0/18:0); PG(16:0/18:0); PGP(16:0/18:0); Palmityl-CoA; Phosphate; Pyrophosphate; Stearoyl-CoA; Water